(aminomethyl)phosphonate degradation in an organism or community that the file does not name
Subsystem of GCA_013009555.1 (dienerlab/2026_strain_course), a genome-scale metabolic model of an organism or community that the file does not name. It holds 4 reactions and 1 gene.

1. AMP:diphosphate phospho-D-ribosyltransferase, EC 2.4.2.7
   PRPP + Adenine -> H+ + AMP + PPi  (cytosol)
   Genes: CP046176_1_4631

2. GMP:diphosphate 5-phospho-alpha-D-ribosyltransferase, EC 2.4.2.22
   PRPP + Guanine -> H+ + PPi + GMP  (cytosol)
   Genes: CP046176_1_4631

3. 1-(5'-Phosphoribosyl)-5-amino-4-imidazolecarboxamide:pyrophosphate phosphoribosyltransferase, EC 2.4.2.7
   PRPP + 5-Amino-4-imidazolecarboxyamide -> H+ + PPi + AICAR  (cytosol)
   Genes: CP046176_1_4631

4. adenine phosphoribosyltransferase, EC 2.4.2.7
   H+ + PPi + AICAR <-> PRPP + C04051  (cytosol)
   Genes: CP046176_1_4631